One subsystem of AGORA2 Streptococcus mutans SA41, a genome-scale metabolic model of Streptococcus mutans SA41, version 2.01: 9 reactions and 9 genes.

1. N-acetylglutamate synthase, EC 2.3.1.1
   Acetyl-CoA + L-glutamate -> N-acetyl-L-glutamate(2-) + Coenzyme A + proton  (cytosol)
   Genes: 857103.3.1003_19_1.peg or 857103.3.1003_19_1.peg

2. Acetylornithine deacetylase, reversible, EC 3.5.1.14, 3.5.1.16
   N(2)-acetyl-L-ornithine + Water <-> Acetate + Ornithine  (cytosol)
   Genes: 857103.3.1005_8.peg

3. Glycine Amidinotransferase, Cytosolic, EC 2.1.4.1
   L-arginine + Glycine <-> guanidinoacetic acid + Ornithine  (cytosol)
   Genes: SMU104_RS05200

4. ornithine carbamoyltransferase, EC 2.1.3.3
   Carbamoyl phosphate + Ornithine <-> L-citrulline + proton + hydrogenphosphate  (cytosol)
   Genes: 857103.3.1156_21.peg

5. Ornithine Decarboxylase, EC 4.1.1.17
   proton + Ornithine -> Carbon dioxide + Putrescine  (cytosol)
   Genes: I6L88_RS01175 or SMU104_RS07090

6. Spermidine Synthase, EC 2.5.1.16
   S-Adenosylmethioninamine + Putrescine -> 5-Methylthioadenosine + proton + Spermidine  (cytosol)

7. N-acetyl-g-glutamyl-phosphate reductase, EC 1.2.1.38
   2-acetamido-5-oxopentanoate + Nicotinamide adenine dinucleotide phosphate + hydrogenphosphate <-> N-acetyl-L-gamma-glutamyl phosphate(3-) + proton + Nicotinamide adenine dinucleotide phosphate - reduced  (cytosol)
   Genes: 857103.3.1004.peg

8. Arginase, EC 3.5.3.1
   L-arginine + Water -> Ornithine + Urea  (cytosol)
   Genes: SMU104_RS03865 or WP_002267202.1

9. L-Glutamate 5-Semialdehyde Dehydratase (Spontaneous)
   L-Glutamate 5-semialdehyde -> 1-Pyrroline-5-carboxylate + Water + proton  (cytosol)

Subsystem: Urea cycle